KBase model GCF_000165485.1: Streptomycin biosynthesis
Organism: Allostigmatella aurantiaca DW4/3-1
7 reactions and 10 genes.
The model file names no subsystems; reactions are grouped by the subsystem or pathway that their identifiers have in BiGG, VMH, KEGG or MetaCyc, so a group may be only a fragment of its pathway.

1. dTTP:alpha-D-glucose-1-phosphate thymidylyltransferase, EC 2.7.7.24
   Glucose-1-phosphate + TTP <-> PPi + dTDPglucose  (cytosol)
   Genes: STAUR_RS17480

2. dTDPglucose 4,6-hydro-lyase, EC 4.2.1.46
   dTDPglucose -> H2O + dTDP-4-oxo-6-deoxy-D-glucose  (cytosol)
   Genes: STAUR_RS17470

3. dTDP-4-dehydro-6-deoxy-D-glucose 3,5-epimerase, EC 5.1.3.13
   dTDP-4-oxo-6-deoxy-D-glucose <-> dTDP-4-oxo-L-rhamnose  (cytosol)
   Genes: STAUR_RS17485

4. dTDP-6-deoxy-L-mannose:NADP+ 4-oxidoreductase, EC 1.1.1.133
   NADP + dTDP-rhamnose <-> NADPH + H+ + dTDP-4-oxo-L-rhamnose  (cytosol)
   Genes: STAUR_RS04110 and STAUR_RS15430 and STAUR_RS17475

5. 1D-myo-Inositol 3-phosphate phosphohydrolase, EC 3.1.3.25
   H2O + Inositol 3-phosphate -> Phosphate + L-Inositol  (cytosol)
   Genes: STAUR_RS13205

6. myo-Inositol:NAD+ 2-oxidoreductase, EC 1.1.1.18
   NAD + L-Inositol <-> NADH + H+ + 2-Inosose  (cytosol)
   Genes: STAUR_RS34100

7. ATP:D-glucose 6-phosphotransferase, EC 2.7.1.1, 2.7.1.2
   ATP + D-Glucose <-> ADP + H+ + D-glucose-6-phosphate  (cytosol)
   Genes: STAUR_RS35725 and STAUR_RS01985

Genes: STAUR_RS17485, STAUR_RS17470, STAUR_RS34100, STAUR_RS17480, STAUR_RS13205, STAUR_RS35725, STAUR_RS01985, STAUR_RS04110, STAUR_RS15430, STAUR_RS17475